# Cardiolipin Biosynthesis CL(18:2(9Z,12Z)/22:5(4Z,7Z,10Z,13Z,16Z)/18:0/20:2(11Z,14Z)) (SMP0658650)

Organism: Rattus norvegicus
Category: Metabolite Pathway / Metabolic
Propagated by homology from SMP02

## Summary
Cardiolipin (CL) is an important component of the inner mitochondrial membrane where it constitutes about 20% of the total lipid composition. It is essential for the optimal function of numerous enzymes that are involved in mitochondrial energy metabolism (Wikipedia). Cardiolipin biosynthesis occurs mainly in the mitochondria, but there also exists an alternative synthesis route for CDP-diacylglycerol that takes place in the endoplasmic reticulum. This second route may supplement this pathway. All membrane-localized enzymes are coloured dark green in the image. First, dihydroxyacetone phosphate (or glycerone phosphate) from glycolysis is used by the cytosolic enzyme glycerol-3-phosphate dehydrogenase [NAD(+)] to synthesize sn-glycerol 3-phosphate. Second, the mitochondrial outer membrane enzyme glycerol-3-phosphate acyltransferase esterifies an acyl-group to the sn-1 position of sn-glycerol 3-phosphate to form 1-acyl-sn-glycerol 3-phosphate (lysophosphatidic acid or LPA). Third, the enzyme 1-acyl-sn-glycerol-3-phosphate acyltransferase converts LPA into phosphatidic acid (PA or 1,2-diacyl-sn-glycerol 3-phosphate) by esterifying an acyl-group to the sn-2 position of the glycerol backbone. PA is then transferred to the inner mitochondrial membrane to continue cardiolipin synthesis. Fourth, magnesium-dependent phosphatidate cytidylyltransferase catalyzes the conversion of PA into CDP-diacylglycerol. Fifth, CDP-diacylglycerol--glycerol-3-phosphate 3-phosphatidyltransferase synthesizes phosphatidylglycerophosphate (PGP). Sixth, phosphatidylglycerophosphatase and protein-tyrosine phosphatase dephosphorylates PGP to form phosphatidylglycerol (PG). Last, cardiolipin synthase catalyzes the synthesis of cardiolipin by transferring a phosphatidyl group from a second CDP-diacylglycerol to PG. It requires a divalent metal cation cofactor.

## References
PMID 15057822, PMID 22673903, PMID 15489334, PMID 15632090